KBase model GCF_000092125.1: Pentose and glucuronate interconversions
Organism: Allomeiothermus silvanus DSM 9946
3 reactions and 4 genes.
The model file names no subsystems; reactions are grouped by the subsystem or pathway that their identifiers have in BiGG, VMH, KEGG or MetaCyc, so a group may be only a fragment of its pathway.

- Xylose <=> D-Lyxulose in the cytosol. D-xylose aldose-ketose-isomerase (EC 5.3.1.5), encoded by MESIL_RS03535. KEGG R01432.
- ATP + D-Lyxulose <=> ADP + H+ + D-Xylulose5-phosphate in the cytosol. ATP:D-xylulose 5-phosphotransferase (EC 2.7.1.17), encoded by MESIL_RS15360 and MESIL_RS03545. KEGG R01639.
- ATP + L-Lyxulose <=> ADP + H+ + L-Xylulose 1-phosphate in the cytosol. ATP:L-xylulose 1-phosphotransferase (EC 2.7.1.5), encoded by MESIL_RS14370. KEGG R01902.

Genes: MESIL_RS15360, MESIL_RS03545, MESIL_RS03535, MESIL_RS14370